AGORA2 Enterococcus faecalis TX0645: Butanoate metabolism
Organism: Enterococcus faecalis TX0645
3 reactions and 4 genes.

1. acetolactate decarboxylase (ACLDC), EC 4.1.1.5
   (S)-2-Acetolactate + H+ → (R)-Acetoin + CO2  (cytosol)
   Genes: WP_002409410.1 or HMPREF9513_RS08170
   MetaNetX MNXR79588

2. acetoin dehydrogenase complex (ACTNDH), EC 2.3.1.190
   (R)-Acetoin + CoA + NAD+ ⇌ Acetaldehyde + Acetyl-CoA + H+ + NADH  (cytosol)
   MetaNetX MNXR9077

3. Butyrate kinase, reversible (BUTKr), EC 2.7.2.7
   ATP + Butyrate ⇌ ADP + Butanoyl phosphate  (cytosol)
   Genes: WP_002365701.1 or HMPREF9513_RS09520
   MetaNetX MNXR6040

Genes: WP_002409410.1, HMPREF9513_RS08170, WP_002365701.1, HMPREF9513_RS09520